KBase model GCF_000218565.1: Oxidative Phosphorylation
Organism: Afipia carboxidovorans OM5
14 reactions and 30 genes.
The model file names no subsystems; reactions are grouped by the subsystem or pathway that their identifiers have in BiGG, VMH, KEGG or MetaCyc, so a group may be only a fragment of its pathway.

- 2 H+ [cytosol] + H2 [cytosol] + Ubiquinone-8 [cytosol] → 2 H+ [extracellular space] + Ubiquinol-8 [cytosol]. hydrogenase (ubiquinone-8: 2 protons) (EC 1.18.99.1), encoded by (OCA5_RS17385 and OCA5_RS17390) or (OCA5_RS16595 and OCA5_RS17380).
- FADH2 + Ubiquinone-8 → FAD + H+ + Ubiquinol-8 in the cytosol. succinate dehyrdogenase, encoded by (OCA5_RS01165 and OCA5_RS01160) or OCA5_RS01175 or OCA5_RS01170.
- NADH + H+ + 2-Demethylmenaquinone 8 → NAD + 2-Demethylmenaquinol 8 in the cytosol. quinone reductase (EC 1.6.5.2, 1.6.5.3), encoded by OCA5_RS06615.
- NADH [cytosol] + NADP [cytosol] + 2 H+ [extracellular space] ⇌ NAD [cytosol] + NADPH [cytosol] + 2 H+ [cytosol]. NAD(P) transhydrogenase (EC 1.6.1.1), encoded by OCA5_RS14450 and OCA5_RS14440 and OCA5_RS14445.
- L-Lactate + Ubiquinone-8 → Pyruvate + Ubiquinol-8 in the cytosol. lactate oxidation (EC 1.1.2.3), encoded by OCA5_RS04750.
- Formate [cytosol] + 3 H+ [cytosol] + Ubiquinone-8 [cytosol] → CO2 [cytosol] + 2 H+ [extracellular space] + Ubiquinol-8 [cytosol]. formate dehydrogenase (quinone-8: 2 protons) (EC 1.2.2.1), encoded by OCA5_RS14150 and OCA5_RS06590 and OCA5_RS14135 and OCA5_RS06595 and OCA5_RS14145 and OCA5_RS06585 and OCA5_RS14140.
- 2 H+ [cytosol] + Nitrate [cytosol] + Ubiquinol-8 [cytosol] → H2O [cytosol] + 2 H+ [extracellular space] + Nitrite [cytosol] + Ubiquinone-8 [cytosol]. Nitrate reductase (Ubiquinol-8) (EC 1.7.99.4), encoded by OCA5_RS03445 or (OCA5_RS14675 and OCA5_RS14665 and OCA5_RS14680 and OCA5_RS14670).
- 2 H+ [cytosol] + Nitrate [cytosol] + Menaquinol 8 [cytosol] ⇌ H2O [cytosol] + 2 H+ [extracellular space] + Nitrite [cytosol] + Menaquinone 8 [cytosol]. Nitrate reductase (Menaquinol-8), encoded by OCA5_RS06255 or OCA5_RS03445 or (OCA5_RS14675 and OCA5_RS14680 and OCA5_RS14665 and OCA5_RS14670).
- NADH + H+ + Menaquinone 8 → NAD + Menaquinol 8 in the cytosol. NADH dehydrogenase (menaquinone-8 & 0 protons) (EC 1.6.5.3), encoded by OCA5_RS06615.
- 0.5 O2 [cytosol] + 2 H+ [cytosol] + Menaquinol 8 [cytosol] → H2O [cytosol] + 2 H+ [extracellular space] + Menaquinone 8 [cytosol]. cytochrome oxidase bd (menaquinol-8: 2 protons), encoded by OCA5_RS05530 or OCA5_RS16595 or OCA5_RS05525 or OCA5_RS16600 or OCA5_RS01175.
- Glycerol-3-phosphate + Menaquinone 8 → Glycerone-phosphate + Menaquinol 8 in the cytosol. glycerol-3-phosphate dehydrogenase (menaquinone-8) (EC 1.1.99.5), encoded by OCA5_RS07000.
- L-Lactate + Menaquinone 8 → Pyruvate + Menaquinol 8 in the cytosol. L-Lactate dehydrogenase (menaquinone) (EC 1.1.2.3), encoded by OCA5_RS04750.
- 2 H+ [cytosol] + H2 [cytosol] + Menaquinone 8 [cytosol] → 2 H+ [extracellular space] + Menaquinol 8 [cytosol]. Hydrogenase (menaquinone8: 2 protons) (EC 1.18.99.1), encoded by OCA5_RS17385 and OCA5_RS17390.
- 2 H+ [cytosol] + H2 [cytosol] + 2-Demethylmenaquinone 8 [cytosol] → 2 H+ [extracellular space] + 2-Demethylmenaquinol 8 [cytosol]. Hydrogenase (Demethylmenaquinone-8: 2 protons) (EC 1.18.99.1), encoded by OCA5_RS17385 and OCA5_RS17390.

Genes: OCA5_RS17385, OCA5_RS17390, OCA5_RS16595, OCA5_RS17380, OCA5_RS01165, OCA5_RS01160, OCA5_RS01175, OCA5_RS01170, OCA5_RS06615, OCA5_RS14450, OCA5_RS14440, OCA5_RS14445, OCA5_RS04750, OCA5_RS14150, OCA5_RS06590, OCA5_RS14135, OCA5_RS06595, OCA5_RS14145, OCA5_RS06585, OCA5_RS14140, OCA5_RS07000, OCA5_RS06255, OCA5_RS03445, OCA5_RS14675, OCA5_RS14680, OCA5_RS14665, OCA5_RS14670, OCA5_RS05530, OCA5_RS05525, OCA5_RS16600